# Cardiolipin Biosynthesis CL(i-12:0/16:0/17:0/i-20:0) (SMP0314960)

Organism: Mus musculus
Category: Metabolite Pathway / Metabolic

## Summary
Cardiolipin (CL) is an important component of the inner mitochondrial membrane where it constitutes about 20% of the total lipid composition. It is essential for the optimal function of numerous enzymes that are involved in mitochondrial energy metabolism (Wikipedia). Cardiolipin biosynthesis occurs mainly in the mitochondria, but there also exists an alternative synthesis route for CDP-diacylglycerol that takes place in the endoplasmic reticulum. This second route may supplement this pathway. All membrane-localized enzymes are coloured dark green in the image. First, dihydroxyacetone phosphate (or glycerone phosphate) from glycolysis is used by the cytosolic enzyme glycerol-3-phosphate dehydrogenase [NAD(+)] to synthesize sn-glycerol 3-phosphate. Second, the mitochondrial outer membrane enzyme glycerol-3-phosphate acyltransferase esterifies an acyl-group to the sn-1 position of sn-glycerol 3-phosphate to form 1-acyl-sn-glycerol 3-phosphate (lysophosphatidic acid or LPA). Third, the enzyme 1-acyl-sn-glycerol-3-phosphate acyltransferase converts LPA into phosphatidic acid (PA or 1,2-diacyl-sn-glycerol 3-phosphate) by esterifying an acyl-group to the sn-2 position of the glycerol backbone. PA is then transferred to the inner mitochondrial membrane to continue cardiolipin synthesis. Fourth, magnesium-dependent phosphatidate cytidylyltransferase catalyzes the conversion of PA into CDP-diacylglycerol. Fifth, CDP-diacylglycerol--glycerol-3-phosphate 3-phosphatidyltransferase synthesizes phosphatidylglycerophosphate (PGP). Sixth, phosphatidylglycerophosphatase and protein-tyrosine phosphatase dephosphorylates PGP to form phosphatidylglycerol (PG). Last, cardiolipin synthase catalyzes the synthesis of cardiolipin by transferring a phosphatidyl group from a second CDP-diacylglycerol to PG. It requires a divalent metal cation cofactor.

## Reactions among these elements
1. Dihydroxyacetone phosphate + NADH => Glycerol 3-phosphate + NAD; catalysed by Glycerol-3-phosphate dehydrogenase [NAD(+)], cytoplasmic (Gpd1)
2. Isododecanoyl-CoA + Glycerol 3-phosphate => Coenzyme A + LysoPA(i-12:0/0:0); catalysed by Glycerol-3-phosphate acyltransferase

## Proteins
Glycerol-3-phosphate dehydrogenase [NAD(+)], cytoplasmic (Gpd1, P13707); Glycerol-3-phosphate dehydrogenase [NAD(+)], cytoplasmic (Gpd1, Q5DTS5); 1-Acyl-sn-glycerol-3-phosphate acyltransferase epsilon (Agpat5, Q9D1E8); 1-acyl-sn-glycerol-3-phosphate acyltransferase epsilon (Agpat5, Q8CGN6); Phosphatidate cytidylyltransferase 2 (Cds2, Q99L43); Phosphatidate cytidylyltransferase 2 (Cds2, Q6NSU1); CDP-diacylglycerol--glycerol-3-phosphate 3-phosphatidyltransferase, mitochondrial (Pgs1, Q8BHF7); CDP-diacylglycerol--glycerol-3-phosphate 3-phosphatidyltransferase, mitochondrial (Pgs1, Q8R4R7); Phosphatidylglycerophosphatase and protein-tyrosine phosphatase 1 (Ptpmt1, Q66GT5); Phosphatidylglycerophosphatase and protein-tyrosine phosphatase 1 (Ptpmt1, Q9D622); Glycerol-3-phosphate acyltransferase; Cardiolipin synthase

## Genes in the diagram
Gpam, Crls1

## Metabolites
Coenzyme A; Cytidine monophosphate; Cytidine triphosphate; Dihydroxyacetone phosphate; Glycerol 3-phosphate; Hydrogen Ion; Isododecanoyl-CoA; LysoPA(i-12:0/0:0); NAD; NADH; PG(16:0/16:0); Phosphate; Pyrophosphate; Water

## References
PMID 3027100, PMID 3755721, PMID 3015943, PMID 1721057, PMID 16682971, PMID 16141072